One subsystem of Model Exported from COBRA Toolbox (emilpaulitz/PCM), a genome-scale metabolic model of an organism or community that the file does not name: 3 reactions and 4 genes.

1. ATP:thymidine 5'-phosphotransferase, EC 2.7.1.145, 2.7.1.21
   Adenosine 5-triphosphate + H+, proton + Thymidine -> Adenosine 5-diphosphate + dTMP  (chloroplast)
   Genes: H0E87_013629 or H0E87_027515
   Note: Imported from aragem model, gpr from Uniprot

2. deoxycytidine aminohydrolase, EC 3.5.4.5
   H2O, water + H+, proton + Deoxycytidine -> Ammonia + Deoxyuridine  (chloroplast)
   Genes: Potri.006G150600 or Potri.018G066400
   Note: Evidence and GPR from Uniprot or BRENDA

3. ATP:deoxyuridine 5'-phosphotransferase, EC 2.7.1.145, 2.7.1.21
   Adenosine 5-triphosphate + H+, proton + Deoxyuridine -> Adenosine 5-diphosphate + dUMP  (chloroplast)
   Genes: H0E87_013629 or H0E87_027515
   Note: Imported from aragem model, gpr from Uniprot

Genes: H0E87_013629, H0E87_027515, Potri.006G150600, Potri.018G066400

Subsystem: MetaCyc:pyrimidine deoxyribonucleosides salvage